Path2Models BMID000000141655: Pentose phosphate pathway
Organism: Desulforudis audaxviator (strain MP104C)
17 reactions and 15 genes.
The model assigns no subsystems; reactions are grouped by the KEGG pathway of their KEGG reaction, so a group may be only a fragment of its pathway. Arrows are two-way because the pipeline did not curate directions.

1. D-fructose-1,6-bisphosphate D-glyceraldehyde-3-phosphate-lyase (glycerone-phosphate-forming), EC 4.1.2.13
   D-fructofuranose 1,6-bisphosphate(4-) <-> D-glyceraldehyde 3-phosphate + glycerone phosphate  (intracellular)
   Genes: Daud_1839 or Daud_2175

2. 2-deoxy-D-ribose-5-phosphate acetaldehyde-lyase (D-glyceraldehyde-3-phosphate-forming), EC 4.1.2.4
   D-glyceraldehyde 3-phosphate + acetaldehyde <-> 2-deoxy-D-ribofuranose 5-phosphate(2-)  (intracellular)
   Genes: Daud_1239

3. 2-deoxy-D-ribose 1-phosphate 1,5-phosphomutase, EC 5.4.2.7
   2-deoxy-alpha-D-ribose 1-phosphate(2-) <-> 2-deoxy-D-ribofuranose 5-phosphate(2-)  (intracellular)
   Genes: Daud_1281

4. Sedoheptulose-7-phosphate:D-glyceraldehyde-3-phosphate glycolaldehyde transferase, EC 2.2.1.1
   sedoheptulose 7-phosphate(2-) + D-glyceraldehyde 3-phosphate <-> D-xylulose 5-phosphate(2-) + D-ribose 5-phosphate  (intracellular)
   Genes: Daud_2077 or Daud_2078

5. ATP:D-ribose-5-phosphate diphosphotransferase, EC 2.7.6.1
   H(+) + AMP + 5-phosphoribosyl diphosphate <-> ATP + D-ribose 5-phosphate  (intracellular)
   Genes: Daud_0069

6. D-Ribose 1,5-phosphomutase, EC 5.4.2.2, 5.4.2.7
   alpha-D-ribose 1-phosphate(2-) <-> D-ribose 5-phosphate  (intracellular)
   Genes: Daud_1281

7. D-ribose-5-phosphate aldose-ketose-isomerase, EC 5.3.1.20, 5.3.1.6
   D-ribulose 5-phosphate(2-) <-> D-ribose 5-phosphate  (intracellular)
   Genes: Daud_2148

8. D-Ribulose-5-phosphate 3-epimerase, EC 5.1.3.1
   D-xylulose 5-phosphate(2-) <-> D-ribulose 5-phosphate(2-)  (intracellular)
   Genes: Daud_1586

9. D-Fructose 6-phosphate:D-glyceraldehyde-3-phosphate glycolaldehyde transferase, EC 2.2.1.1
   D-xylulose 5-phosphate(2-) + D-erythrose 4-phosphate(2-) <-> D-glyceraldehyde 3-phosphate + beta-D-fructofuranose 6-phosphate(2-)  (intracellular)
   Genes: Daud_2077 or Daud_2078

10. sedoheptulose-7-phosphate:D-glyceraldehyde-3-phosphate glyceronetransferase, EC 2.2.1.2
   D-erythrose 4-phosphate(2-) + beta-D-fructofuranose 6-phosphate(2-) <-> sedoheptulose 7-phosphate(2-) + D-glyceraldehyde 3-phosphate  (intracellular)
   Genes: Daud_2174

11. D-glyceraldehyde 3-phosphate:NADP+ oxidoreductase, EC 1.2.1.9
   H2O + NADP(+) + D-glyceraldehyde 3-phosphate <-> 2 H(+) + 3-phospho-D-glycerate + NADPH  (intracellular)
   Genes: Daud_0135 or Daud_0279

12. ATP:D-fructose-6-phosphate 1-phosphotransferase, EC 2.7.1.11
   H(+) + D-fructofuranose 1,6-bisphosphate(4-) + ADP <-> ATP + beta-D-fructofuranose 6-phosphate(2-)  (intracellular)
   Genes: Daud_1055 or Daud_1116 or Daud_1839

13. D-Fructose-1,6-bisphosphate 1-phosphohydrolase, EC 3.1.3.11
   H2O + D-fructofuranose 1,6-bisphosphate(4-) <-> beta-D-fructofuranose 6-phosphate(2-) + phosphate  (intracellular)
   Genes: Daud_1839 or Daud_1055 or Daud_1116

14. alpha-D-Glucose 6-phosphate ketol-isomerase, EC 5.3.1.9
   beta-D-fructofuranose 6-phosphate(2-) <-> alpha-D-glucose 6-phosphate(2-)  (intracellular)
   Genes: Daud_0299

15. alpha-D-Glucose 6-phosphate ketol-isomerase, EC 5.1.3.15, 5.3.1.9
   alpha-D-glucose 6-phosphate(2-) <-> beta-D-glucose 6-phosphate(2-)  (intracellular)
   Genes: Daud_0299

16. ADP:D-fructose-6-phosphate 1-phosphotransferase, EC 2.7.1.146
   H(+) + AMP + D-fructofuranose 1,6-bisphosphate(4-) <-> ADP + beta-D-fructofuranose 6-phosphate(2-)  (intracellular)
   Genes: Daud_1055 or Daud_1116 or Daud_1839

17. glyceraldehyde ferredoxin oxidoreductase, EC 1.2.7.5
   H(+) + reduced ferredoxin + D-glycerate <-> oxidized ferredoxin + H2O + D-glyceraldehyde  (intracellular)
   Genes: Daud_0135 or Daud_0279